Cholesterol metabolism in Staphylococcus aureus M0250
Subsystem of AGORA2 Staphylococcus aureus M0250, a genome-scale metabolic model of Staphylococcus aureus M0250, version 2.01. It holds 6 reactions and 5 genes.

1. Dimethylallyltranstransferase (DMATT), EC 2.5.1.1
   Dimethylallyl diphosphate + Isopentenyl diphosphate => Geranyl diphosphate + Diphosphate  (cytosol)
   Genes: UGK_RS16520 and unknown genes
   Rhea 22411; KEGG R01658; MetaNetX MNXR97512

2. Geranyltranstransferase (GRTT), EC 2.5.1.10
   Geranyl diphosphate + Isopentenyl diphosphate => Farnesyl diphosphate + Diphosphate  (cytosol)
   Genes: UGK_RS16520 and unknown genes
   Rhea 19364; KEGG R02003; MetaNetX MNXR99634

3. farnesyl-diphosphate:farnesyl-diphosphate farnesyltransferase (4,4-diapophytoene forming) (FRDPFT)
   2 Farnesyl diphosphate => Dehydrosqualene + 2 Diphosphate  (cytosol)
   Genes: UGK_RS08185
   MetaNetX MNXR67183

4. Farnesyltranstransferase (FRTT), EC 2.5.1.29
   Farnesyl diphosphate + Isopentenyl diphosphate => 2-trans,6-trans,10-trans-geranylgeranyl diphosphate(3-) + Diphosphate  (cytosol)
   Genes: UGK_RS15955 or UGK_RS15965
   MetaNetX MNXR55435

5. Farnesyltranstransferase (Trans, Trans, Cis-Geranylgeranyl Diphosphate-Generating) (FT), EC 2.5.1.-
   Farnesyl diphosphate + Isopentenyl diphosphate => Diphosphate + trans,trans,cis-Geranylgeranyl diphosphate  (cytosol)
   Genes: UGK_RS14930
   MetaNetX MNXR99666

6. (R)-Mevalonate:NADP+ Oxidoreductase (Coa Acylating) (r0488), EC 1.1.1.34
   Coenzyme A + (R)-mevalonate + 2 Nicotinamide adenine dinucleotide phosphate <=> 2 proton + Hydroxymethylglutaryl-CoA + 2 Nicotinamide adenine dinucleotide phosphate - reduced  (cytosol)
   MetaNetX MNXR2981

Genes: UGK_RS16520, UGK_RS08185, UGK_RS15955, UGK_RS15965, UGK_RS14930